# Penicillin and cephalosporin biosynthesis - Cellulophaga baltica 18
KEGG pathway cbat00311
Organism: Cellulophaga baltica 18 (Prokaryotes > Bacteria > Bacteroidota > Cellulophaga)
Genes are placed on KEGG's reference pathway by orthology. The organism may not use every step.
Class: Metabolism > Biosynthesis of other secondary metabolites

Reactions
  Penicillin => 6-Aminopenicillanate. Penicillin + H2O <=> Carboxylate + 6-Aminopenicillanate (R02170, EC 3.5.1.11). Catalysed by penicillin G amidase: M666_14840.
  Penicillin => Penicilloic acid. Penicillin + H2O <=> Penicilloic acid (R06363, EC 3.5.2.6). Catalysed by beta-lactamase class A: M666_10690.
